# Metabolic pathways - Pseudomonas sp. RU47 (part 3 of 4)
KEGG pathway psru01100
Organism: Pseudomonas sp. RU47 (Prokaryotes > Bacteria > other Gammaproteobacteria > Pseudomonas)
Projected from a reference pathway through KEGG orthologs, so not all of it need apply to this organism.
Only part of this genome's gene assignments is listed here.

Further reactions:
- 1-(5-Phospho-D-ribosyl)-5-amino-4-imidazolecarboxylate <=> 1-(5'-Phosphoribosyl)-5-amino-4-(N-succinocarboxamide)-imidazole. ATP + 1-(5-Phospho-D-ribosyl)-5-amino-4-imidazolecarboxylate + L-Aspartate <=> ADP + Orthophosphate + 1-(5'-Phosphoribosyl)-5-amino-4-(N-succinocarboxamide)-imidazole (R04591, EC 6.3.2.6). Catalysed by phosphoribosylaminoimidazole-succinocarboxamide synthase: CCX46_07030.
- Phosphoenolpyruvate <=> Pyruvate. ATP + Pyruvate <=> ADP + Phosphoenolpyruvate (R00200, EC 2.7.1.40). Catalysed by pyruvate kinase: pyk (CCX46_08165), pyk (CCX46_23450).
- L-Lysine <=> 5-Aminopentanamide. L-Lysine + Oxygen <=> 5-Aminopentanamide + CO2 + H2O (R00449, EC 1.13.12.2). Catalysed by lysine 2-monooxygenase: iaaM (CCX46_27300).
- 5-Aminopentanoate <=> 5-Oxopentanoate. 5-Aminopentanoate + 2-Oxoglutarate <=> 5-Oxopentanoate + L-Glutamate (R02274, EC 2.6.1.48). Catalysed by 5-aminovalerate/4-aminobutyrate aminotransferase: CCX46_00895.
- 1,4-Dihydroxy-2-naphthoyl-CoA <=> 1,4-Dihydroxy-2-naphthoate. 1,4-Dihydroxy-2-naphthoyl-CoA + H2O <=> 1,4-Dihydroxy-2-naphthoate + CoA (R07262, EC 3.1.2.28). Catalysed by 1,4-dihydroxy-2-naphthoyl-CoA hydrolase: CCX46_21950.
- Delta1-Piperideine-2-carboxylate <=> L-Pipecolate. L-Pipecolate + NADP+ <=> Delta1-Piperideine-2-carboxylate + NADPH + H+ (R02203, EC 1.5.1.21). Catalysed by delta1-piperideine-2-carboxylate reductase: CCX46_15605.
- Precorrin 2 <=> Precorrin 3A. S-Adenosyl-L-methionine + Precorrin 2 <=> S-Adenosyl-L-homocysteine + Precorrin 3A + H+ (R03948, EC 2.1.1.130). Catalysed by precorrin-2/cobalt-factor-2 C20-methyltransferase: CCX46_03080.
- Precorrin 3A <=> Precorrin 3B. Precorrin 3A + Oxygen + NADH + H+ <=> Precorrin 3B + NAD+ + H2O (R05217, EC 1.14.13.83). Catalysed by precorrin-3B synthase: cobG (CCX46_03070).
- Precorrin 3B <=> Precorrin 4. S-Adenosyl-L-methionine + Precorrin 3B <=> S-Adenosyl-L-homocysteine + Precorrin 4 (R05180, EC 2.1.1.131). Catalysed by cobalt-precorrin 5A hydrolase / cobalt-factor III methyltransferase / precorrin-3B C17-methyltransferase: cobJ.
- Precorrin 4 <=> Precorrin 5. S-Adenosyl-L-methionine + Precorrin 4 <=> S-Adenosyl-L-homocysteine + Precorrin 5 (R05181, EC 2.1.1.133). Catalysed by precorrin-4/cobalt-precorrin-4 C11-methyltransferase: cobM.
- 1-(5-Phospho-D-ribosyl)-ATP <=> Phosphoribosyl-AMP. 1-(5-Phospho-D-ribosyl)-ATP + H2O <=> Phosphoribosyl-AMP + Diphosphate (R04035, EC 3.6.1.31). Catalysed by phosphoribosyl-ATP pyrophosphohydrolase: CCX46_01925.
- N-(5'-Phospho-D-1'-ribulosylformimino)-5-amino-1-(5''-phospho-D-ribosyl)-4-imidazolecarboxamide <=> D-erythro-1-(Imidazol-4-yl)glycerol 3-phosphate. N-(5'-Phospho-D-1'-ribulosylformimino)-5-amino-1-(5''-phospho-D-ribosyl)-4-imidazolecarboxamide + L-Glutamine <=> D-erythro-1-(Imidazol-4-yl)glycerol 3-phosphate + 1-(5'-Phosphoribosyl)-5-amino-4-imidazolecarboxamide + L-Glutamate (R04558, EC 4.3.2.10). Catalysed by imidazole glycerol-phosphate synthase subunit HisH: hisH (CCX46_01620).
- L-Histidinol <=> L-Histidinal. L-Histidinol + NAD+ <=> L-Histidinal + NADH + H+ (R03012, EC 1.1.1.23). Catalysed by histidinol dehydrogenase: hisD (CCX46_04405).
- L-Histidinal <=> L-Histidine. L-Histidinal + H2O + NAD+ <=> L-Histidine + NADH + H+ (R01163, EC 1.1.1.23). Catalysed by histidinol dehydrogenase: hisD.
- Hydroxypyruvate <=> D-Glycerate. D-Glycerate + NAD+ <=> Hydroxypyruvate + NADH + H+ (R01388, EC 1.1.1.81). Catalysed by glyoxylate/hydroxypyruvate/2-ketogluconate reductase: CCX46_04755.
- UDP-3-O-(3-hydroxytetradecanoyl)-D-glucosamine <=> UDP-2,3-bis(3-hydroxytetradecanoyl)glucosamine. UDP-3-O-(3-hydroxytetradecanoyl)-D-glucosamine + (3R)-3-Hydroxytetradecanoyl-[acyl-carrier protein] <=> UDP-2,3-bis(3-hydroxytetradecanoyl)glucosamine + Acyl-carrier protein (R04550, EC 2.3.1.191). Catalysed by UDP-3-O-[3-hydroxymyristoyl] glucosamine N-acyltransferase: lpxD (CCX46_05675).
- UDP-2,3-bis(3-hydroxytetradecanoyl)glucosamine <=> Lipid X. UDP-2,3-bis(3-hydroxytetradecanoyl)glucosamine + H2O <=> UMP + Lipid X (R04549, EC 3.6.1.54). Catalysed by UDP-2,3-diacylglucosamine hydrolase: lpxH (CCX46_18985).
- KDO2-lipid IVA <=> Lauroyl-KDO2-lipid IV(A). Dodecanoyl-[acyl-carrier protein] + KDO2-lipid IVA <=> Lauroyl-KDO2-lipid IV(A) + Acyl-carrier protein (R05146, EC 2.3.1.241). Catalysed by Kdo2-lipid IVA lauroyltransferase/acyltransferase: CCX46_00065, CCX46_08720.
- 5-Aminolevulinate <=> Porphobilinogen. 2 5-Aminolevulinate <=> Porphobilinogen + 2 H2O (R00036, EC 4.2.1.24). Catalysed by porphobilinogen synthase: CCX46_28820.
- Coproporphyrinogen III <=> Protoporphyrinogen IX. Coproporphyrinogen III + 2 S-Adenosyl-L-methionine <=> Protoporphyrinogen IX + 2 CO2 + 2 L-Methionine + 2 5'-Deoxyadenosine (R06895, EC 1.3.98.3). Catalysed by oxygen-independent coproporphyrinogen III oxidase: hemN (CCX46_09605).
- 2-Phosphoglycolate <=> Glycolate. 2-Phosphoglycolate + H2O <=> Glycolate + Orthophosphate (R01334, EC 3.1.3.18). Catalysed by phosphoglycolate phosphatase: CCX46_27110.
- Hydroxypyruvate <=> D-Glycerate. D-Glycerate + NADP+ <=> Hydroxypyruvate + NADPH + H+ (R01392, EC 1.1.1.79, 1.1.1.81). Catalysed by glyoxylate/hydroxypyruvate/2-ketogluconate reductase: CCX46_04755.
- GTP <=> 2,5-Diamino-6-(5-phospho-D-ribosylamino)pyrimidin-4(3H)-one. GTP + 4 H2O <=> Formate + 2,5-Diamino-6-(5-phospho-D-ribosylamino)pyrimidin-4(3H)-one + 2 Orthophosphate (R00425, EC 3.5.4.25). Catalysed by GTP cyclohydrolase II: ribA (CCX46_26505); 3,4-dihydroxy 2-butanone 4-phosphate synthase / GTP cyclohydrolase II: CCX46_12240.
- 2,5-Diamino-6-(5-phospho-D-ribosylamino)pyrimidin-4(3H)-one <=> 5-Amino-6-(5'-phosphoribosylamino)uracil. 2,5-Diamino-6-(5-phospho-D-ribosylamino)pyrimidin-4(3H)-one + H2O <=> 5-Amino-6-(5'-phosphoribosylamino)uracil + Ammonia (R03459, EC 3.5.4.26). Catalysed by diaminohydroxyphosphoribosylaminopyrimidine deaminase / 5-amino-6-(5-phosphoribosylamino)uracil reductase: ribD (CCX46_26545).
- 5-Amino-6-(5'-phosphoribosylamino)uracil <=> 5-Amino-6-(5'-phospho-D-ribitylamino)uracil. 5-Amino-6-(5'-phospho-D-ribitylamino)uracil + NADP+ <=> 5-Amino-6-(5'-phosphoribosylamino)uracil + NADPH + H+ (R03458, EC 1.1.1.193). Catalysed by diaminohydroxyphosphoribosylaminopyrimidine deaminase / 5-amino-6-(5-phosphoribosylamino)uracil reductase: ribD.
- D-Ribulose 5-phosphate <=> L-3,4-Dihydroxybutan-2-one 4-phosphate. D-Ribulose 5-phosphate <=> L-3,4-Dihydroxybutan-2-one 4-phosphate + Formate (R07281, EC 4.1.99.12). Catalysed by 3,4-dihydroxy 2-butanone 4-phosphate synthase / GTP cyclohydrolase II: CCX46_12240.
- Thiamin monophosphate <=> Thiamin diphosphate. ATP + Thiamin monophosphate <=> ADP + Thiamin diphosphate (R00617, EC 2.7.4.16). Catalysed by thiamine-monophosphate kinase: thiL (CCX46_26520).
- Chorismate <=> 4-Hydroxybenzoate. 4-Hydroxybenzoate + Pyruvate <=> Chorismate (R01302, EC 4.1.3.40). Catalysed by chorismate lyase: CCX46_29510.
- D-Xylulose <=> D-Xylulose 5-phosphate. ATP + D-Xylulose <=> ADP + D-Xylulose 5-phosphate (R01639, EC 2.7.1.17). Catalysed by xylulokinase: xylB (CCX46_13555).
- 2,3,4,5-Tetrahydrodipicolinate <=> N-Succinyl-2-L-amino-6-oxoheptanedioate. Succinyl-CoA + 2,3,4,5-Tetrahydrodipicolinate + H2O <=> CoA + N-Succinyl-2-L-amino-6-oxoheptanedioate (R04365, EC 2.3.1.117). Catalysed by 2,3,4,5-tetrahydropyridine-2,6-dicarboxylate N-succinyltransferase: dapD (CCX46_05590).
- N-Succinyl-2-L-amino-6-oxoheptanedioate <=> N-Succinyl-LL-2,6-diaminoheptanedioate. N-Succinyl-LL-2,6-diaminoheptanedioate + 2-Oxoglutarate <=> N-Succinyl-2-L-amino-6-oxoheptanedioate + L-Glutamate (R04475, EC 2.6.1.17). Catalysed by acetylornithine/N-succinyldiaminopimelate aminotransferase: CCX46_24470, CCX46_27360.
- Cob(II)yrinate a,c diamide <=> Adenosyl cobyrinate a,c diamide. 2 ATP + 2 Cob(II)yrinate a,c diamide + [Reduced NADPH---hemoprotein reductase] <=> 2 Triphosphate + 2 Adenosyl cobyrinate a,c diamide + [Oxidized NADPH---hemoprotein reductase] (R12184, EC 2.5.1.17). Catalysed by cob(I)alamin adenosyltransferase: cobO (CCX46_08415).
- Dimethylbenzimidazole <=> N1-(5-Phospho-alpha-D-ribosyl)-5,6-dimethylbenzimidazole. Nicotinate D-ribonucleotide + Dimethylbenzimidazole <=> Nicotinate + N1-(5-Phospho-alpha-D-ribosyl)-5,6-dimethylbenzimidazole + H+ (R04148, EC 2.4.2.21). Catalysed by nicotinate-nucleotide--dimethylbenzimidazole phosphoribosyltransferase: cobT (CCX46_08450).
- 5-Carboxy-2-pentenoyl-CoA <=> (3S)-3-Hydroxyadipyl-CoA. 5-Carboxy-2-pentenoyl-CoA + H2O <=> (3S)-3-Hydroxyadipyl-CoA (R06942, EC 4.2.1.17). Catalysed by 3-hydroxyacyl-CoA dehydrogenase / enoyl-CoA hydratase / 3-hydroxybutyryl-CoA epimerase / enoyl-CoA isomerase: fadB.
- (3S)-3-Hydroxyadipyl-CoA <=> 3-Oxoadipyl-CoA. (3S)-3-Hydroxyadipyl-CoA + NAD+ <=> 3-Oxoadipyl-CoA + NADH + H+ (R06941, EC 1.1.1.35). Catalysed by 3-hydroxyacyl-CoA dehydrogenase / enoyl-CoA hydratase / 3-hydroxybutyryl-CoA epimerase / enoyl-CoA isomerase: fadB.
- Quinolinate <=> Nicotinate D-ribonucleotide. Nicotinate D-ribonucleotide + Diphosphate + CO2 <=> Quinolinate + 5-Phospho-alpha-D-ribose 1-diphosphate (R03348, EC 2.4.2.19). Catalysed by nicotinate-nucleotide pyrophosphorylase (carboxylating): CCX46_03980.
- Nicotinate D-ribonucleotide <=> Deamino-NAD+. ATP + Nicotinate D-ribonucleotide <=> Diphosphate + Deamino-NAD+ (R03005, EC 2.7.7.18). Catalysed by nicotinate-nucleotide adenylyltransferase: CCX46_26285.
- Glycine <=> Iminoglycine. Glycine + Oxygen <=> Iminoglycine + Hydrogen peroxide (R07463, EC 1.4.3.19). Catalysed by glycine oxidase: thiO (CCX46_25620).
- Enzyme N6-(dihydrolipoyl)lysine <=> Enzyme N6-(lipoyl)lysine. Enzyme N6-(dihydrolipoyl)lysine + NAD+ <=> Enzyme N6-(lipoyl)lysine + NADH + H+ (R07618, EC 1.8.1.4). Catalysed by dihydrolipoyl dehydrogenase: lpdA.
- Sirohydrochlorin <=> Siroheme. Siroheme + 2 H+ <=> Fe2+ + Sirohydrochlorin (R02864, EC 4.99.1.4). Catalysed by uroporphyrin-III C-methyltransferase / precorrin-2 dehydrogenase / sirohydrochlorin ferrochelatase: cobA.
- N-(L-Arginino)succinate <=> L-Arginine + Fumarate. N-(L-Arginino)succinate <=> Fumarate + L-Arginine (R01086, EC 4.3.2.1). Catalysed by argininosuccinate lyase: argH (CCX46_28935).
- 3-Methyl-2-oxobutanoic acid <=> 2-Dehydropantoate. 5,10-Methylenetetrahydrofolate + 3-Methyl-2-oxobutanoic acid + H2O <=> Tetrahydrofolate + 2-Dehydropantoate (R01226, EC 2.1.2.11). Catalysed by 3-methyl-2-oxobutanoate hydroxymethyltransferase: panB (CCX46_25445).
- Phosphoenolpyruvate + D-Erythrose 4-phosphate <=> 2-Dehydro-3-deoxy-D-arabino-heptonate 7-phosphate. Phosphoenolpyruvate + D-Erythrose 4-phosphate + H2O <=> 2-Dehydro-3-deoxy-D-arabino-heptonate 7-phosphate + Orthophosphate (R01826, EC 2.5.1.54). Catalysed by 3-deoxy-7-phosphoheptulonate synthase: CCX46_13095.
- 3-Dehydroquinate <=> 3-Dehydroshikimate. 3-Dehydroquinate <=> 3-Dehydroshikimate + H2O (R03084, EC 4.2.1.10). Catalysed by 3-dehydroquinate dehydratase II: aroQ (CCX46_03160), aroQ (CCX46_25935).
- Acetyl phosphate <=> Acetyl-CoA. Acetyl-CoA + Orthophosphate <=> CoA + Acetyl phosphate (R00230, EC 2.3.1.8). Catalysed by phosphate acetyltransferase: CCX46_04460.
- 5,10-Methylenetetrahydrofolate <=> 5-Methyltetrahydrofolate. 5-Methyltetrahydrofolate + NAD+ <=> 5,10-Methylenetetrahydrofolate + NADH + H+ (R07168, EC 1.5.1.54). Catalysed by methylenetetrahydrofolate reductase (NADH): metF (CCX46_27930).
- D-Glyceraldehyde 3-phosphate <=> 3-Phospho-D-glycerate. D-Glyceraldehyde 3-phosphate + NADP+ + H2O <=> 3-Phospho-D-glycerate + NADPH + H+ (R01058, EC 1.2.1.9). Catalysed by glyceraldehyde-3-phosphate dehydrogenase (NADP+): CCX46_16055.
- Hypoxanthine <=> Xanthine. Hypoxanthine + NAD+ + H2O <=> Xanthine + NADH + H+ (R01768, EC 1.17.1.4). Catalysed by xanthine dehydrogenase YagT iron-sulfur-binding subunit: CCX46_18060.
- Xanthine <=> Urate. Xanthine + NAD+ + H2O <=> Urate + NADH + H+ (R02103, EC 1.17.1.4). Catalysed by xanthine dehydrogenase YagT iron-sulfur-binding subunit: CCX46_18060.
- UDP-N-acetyl-alpha-D-glucosamine <=> UDP-2-acetamido-2,6-dideoxy-beta-L-arabino-hexos-4-ulose. UDP-N-acetyl-alpha-D-glucosamine <=> UDP-2-acetamido-2,6-dideoxy-beta-L-arabino-hexos-4-ulose + H2O (R09697, EC 4.2.1.115). Catalysed by UDP-N-acetylglucosamine 4,6-dehydratase: pseB (CCX46_07795).
- 5,6-Dihydrouracil <=> 3-Ureidopropionate. 5,6-Dihydrouracil + H2O <=> 3-Ureidopropionate (R02269, EC 3.5.2.2). Catalysed by dihydropyrimidinase: hydA (CCX46_18110).
- (R)-5,6-Dihydrothymine <=> (R)-3-Ureidoisobutyrate. (R)-5,6-Dihydrothymine + H2O <=> (R)-3-Ureidoisobutyrate (R03055, EC 3.5.2.2). Catalysed by dihydropyrimidinase: hydA.
- L-Glutamine <=> Carbamoyl phosphate. 2 ATP + L-Glutamine + HCO3- + H2O <=> 2 ADP + Orthophosphate + L-Glutamate + Carbamoyl phosphate (R00575, EC 6.3.5.5). Catalysed by carbamoyl-phosphate synthase large subunit: carB (CCX46_03875).
- N-Carbamoyl-L-aspartate <=> (S)-Dihydroorotate. (S)-Dihydroorotate + H2O <=> N-Carbamoyl-L-aspartate (R01993, EC 3.5.2.3). Catalysed by dihydroorotase: CCX46_29815.
- Orotidine 5'-phosphate <=> UMP. Orotidine 5'-phosphate <=> UMP + CO2 (R00965, EC 4.1.1.23). Catalysed by orotidine-5'-phosphate decarboxylase: pyrF (CCX46_21905).
- Urocanate <=> 4-Imidazolone-5-propanoate. 4-Imidazolone-5-propanoate <=> Urocanate + H2O (R02914, EC 4.2.1.49). Catalysed by urocanate hydratase: hutU (CCX46_01820).
- N-Formyl-L-glutamate <=> L-Glutamate. N-Formyl-L-glutamate + H2O <=> Formate + L-Glutamate (R00525, EC 3.5.1.68). Catalysed by N-formylglutamate deformylase: hutG (CCX46_01860).
- (S)-Malate <=> Glyoxylate. (S)-Malate + CoA <=> Acetyl-CoA + H2O + Glyoxylate (R00472, EC 2.3.3.9). Catalysed by malate synthase: CCX46_27450.
- 5-Hydroxyisourate <=> 5-Hydroxy-2-oxo-4-ureido-2,5-dihydro-1H-imidazole-5-carboxylate. 5-Hydroxyisourate + H2O <=> 5-Hydroxy-2-oxo-4-ureido-2,5-dihydro-1H-imidazole-5-carboxylate (R06601, EC 3.5.2.17). Catalysed by 5-hydroxyisourate hydrolase: uraH (CCX46_00955), uraH (CCX46_08770).
- 5-Hydroxy-2-oxo-4-ureido-2,5-dihydro-1H-imidazole-5-carboxylate <=> (S)-Allantoin. 5-Hydroxy-2-oxo-4-ureido-2,5-dihydro-1H-imidazole-5-carboxylate <=> (S)-Allantoin + CO2 (R06604, EC 4.1.1.97). Catalysed by 2-oxo-4-hydroxy-4-carboxy-5-ureidoimidazoline decarboxylase: uraD (CCX46_08760).
- Allantoate <=> Urea. Allantoate + H2O <=> (S)-Ureidoglycolate + Urea (R02422, EC 3.5.3.4). Catalysed by allantoicase: alc (CCX46_08755).
- UDP-L-Ara4FN <=> Undecaprenyl phosphate alpha-L-Ara4FN. UDP-L-Ara4FN + di-trans,poly-cis-Undecaprenyl phosphate <=> Undecaprenyl phosphate alpha-L-Ara4FN + UDP (R07661, EC 2.4.2.53). Catalysed by undecaprenyl-phosphate 4-deoxy-4-formamido-L-arabinose transferase: CCX46_15160.
- L-Threonine <=> 2-Oxobutanoate. L-Threonine <=> 2-Oxobutanoate + Ammonia (R00996, EC 4.3.1.19). Catalysed by threonine dehydratase: ilvA.
- 7,8-Dihydroneopterin 3'-triphosphate <=> 6-Pyruvoyltetrahydropterin. 7,8-Dihydroneopterin 3'-triphosphate <=> 6-Pyruvoyltetrahydropterin + Triphosphate (R04286, EC 4.2.3.12). Catalysed by 6-pyruvoyltetrahydropterin/6-carboxytetrahydropterin synthase: queD.
- Ammonia <=> L-Glutamine. ATP + L-Glutamate + Ammonia <=> ADP + Orthophosphate + L-Glutamine (R00253, EC 6.3.1.2). Catalysed by glutamine synthetase: glnA (CCX46_01730), CCX46_22445.
- 4-Maleylacetoacetate <=> 4-Fumarylacetoacetate (R03181, EC 5.2.1.2). Catalysed by maleylacetoacetate isomerase: maiA (CCX46_04630).
- 4-Fumarylacetoacetate <=> Acetoacetate + Fumarate. Acetoacetate + Fumarate <=> 4-Fumarylacetoacetate + H2O (R01364, EC 3.7.1.2). Catalysed by fumarylacetoacetase: fahA (CCX46_04625).
- (R)-Pantoate + beta-Alanine <=> Pantothenate. ATP + (R)-Pantoate + beta-Alanine <=> AMP + Diphosphate + Pantothenate (R02473, EC 6.3.2.1). Catalysed by pantoate--beta-alanine ligase: CCX46_25450.
- 3-Oxopropanoate <=> Acetyl-CoA. 3-Oxopropanoate + CoA + NAD+ <=> Acetyl-CoA + CO2 + NADH + H+ (R00705, EC 1.2.1.18, 1.2.1.27). Catalysed by malonate-semialdehyde dehydrogenase (acetylating) / methylmalonate-semialdehyde dehydrogenase: mmsA (CCX46_03495), mmsA (CCX46_03565).
- 3-Oxopropanoate <=> Acetyl-CoA. 3-Oxopropanoate + CoA + NADP+ <=> Acetyl-CoA + CO2 + NADPH + H+ (R00706, EC 1.2.1.18). Catalysed by malonate-semialdehyde dehydrogenase (acetylating) / methylmalonate-semialdehyde dehydrogenase: mmsA.
- (8S)-3',8-Cyclo-7,8-dihydroguanosine 5'-triphosphate <=> Precursor Z. (8S)-3',8-Cyclo-7,8-dihydroguanosine 5'-triphosphate + H2O <=> Precursor Z + Diphosphate (R11372, EC 4.6.1.17). Catalysed by cyclic pyranopterin monophosphate synthase: moaC (CCX46_04910), moaC (CCX46_17875).
- Molybdopterin <=> Adenylated molybdopterin. ATP + Molybdopterin <=> Diphosphate + Adenylated molybdopterin (R09726, EC 2.7.7.75). Catalysed by molybdopterin adenylyltransferase: moaB (CCX46_17860), moaB (CCX46_20745).
- 8-Amino-7-(carboxyamino)nonanoate <=> Dethiobiotin. 8-Amino-7-(carboxyamino)nonanoate + ATP <=> Dethiobiotin + ADP + Orthophosphate (R12934, EC 6.3.3.3). Catalysed by dethiobiotin synthetase: bioD.
- dTDP-glucose <=> dTDP-4-oxo-6-deoxy-D-glucose. dTDP-glucose <=> dTDP-4-oxo-6-deoxy-D-glucose + H2O (R06513, EC 4.2.1.46). Catalysed by dTDP-glucose 4,6-dehydratase: rfbB (CCX46_21225).
- L-Glutamate + L-Cysteine <=> gamma-L-Glutamyl-L-cysteine. ATP + L-Glutamate + L-Cysteine <=> ADP + Orthophosphate + gamma-L-Glutamyl-L-cysteine (R00894, EC 6.3.2.2). Catalysed by glutamate---cysteine ligase: CCX46_01235.
- GDP-mannose <=> GDP-4-dehydro-6-deoxy-D-mannose. GDP-mannose <=> GDP-4-dehydro-6-deoxy-D-mannose + H2O (R00888, EC 4.2.1.47). Catalysed by GDPmannose 4,6-dehydratase: gmd (CCX46_29915).
- S-Adenosyl-L-methionine <=> S-Adenosyl-L-homocysteine. S-Adenosyl-L-methionine + DNA cytosine <=> S-Adenosyl-L-homocysteine + 5-Methylcytosine in DNA (R04858, EC 2.1.1.37). Catalysed by DNA (cytosine-5)-methyltransferase 1: CCX46_17965, CCX46_22675.
- ADP <=> ATP. ATP + NDP <=> ADP + Nucleoside triphosphate (R00331, EC 2.7.4.6). Catalysed by nucleoside-diphosphate kinase: CCX46_24245.
- 3-Deoxy-D-manno-octulosonate 8-phosphate <=> 3-Deoxy-D-manno-octulosonate. 3-Deoxy-D-manno-octulosonate 8-phosphate + H2O <=> 3-Deoxy-D-manno-octulosonate + Orthophosphate (R03350, EC 3.1.3.45). Catalysed by 3-deoxy-D-manno-octulosonate 8-phosphate phosphatase (KDO 8-P phosphatase): CCX46_04355.
- Sulfate <=> Adenylyl sulfate. ATP + Sulfate <=> Diphosphate + Adenylyl sulfate (R00529, EC 2.7.7.4). Catalysed by sulfate adenylyltransferase subunit 2: CCX46_04440.
- D-Galactose <=> alpha-D-Galactose (R10619, EC 5.1.3.3). Catalysed by aldose 1-epimerase: CCX46_19505.
- sn-Glycerol 3-phosphate <=> 1-Acyl-sn-glycerol 3-phosphate. sn-Glycerol 3-phosphate + Acyl-CoA <=> 1-Acyl-sn-glycerol 3-phosphate + CoA (R00851, EC 2.3.1.15). Catalysed by glycerol-3-phosphate O-acyltransferase: CCX46_05545.
- Guanine <=> Xanthine. Guanine + H2O <=> Xanthine + Ammonia (R01676, EC 3.5.4.3). Catalysed by guanine deaminase: guaD (CCX46_09500).
- 3-(Methylthio)propanoyl-CoA <=> 3-(Methylthio)acryloyl-CoA. 3-(Methylthio)propanoyl-CoA + Acceptor <=> 3-(Methylthio)acryloyl-CoA + Reduced acceptor (R11130, EC 1.3.99.41). Catalysed by 3-(methylsulfanyl)propanoyl-CoA dehydrogenase: CCX46_27375.
- N-Acetylmuramic acid 6-phosphate <=> N-Acetylmuramate. N-Acetylmuramic acid 6-phosphate + H2O <=> N-Acetylmuramate + Orthophosphate (R11785, EC 3.1.3.105). Catalysed by N-acetyl-D-muramate 6-phosphate phosphatase: CCX46_21295.
- 4-Aminobutanoate <=> Succinate semialdehyde. 4-Aminobutanoate + 2-Oxoglutarate <=> Succinate semialdehyde + L-Glutamate (R01648, EC 2.6.1.19). Catalysed by 5-aminovalerate/4-aminobutyrate aminotransferase: CCX46_00895.
- L-Arogenate <=> L-Phenylalanine. L-Arogenate <=> L-Phenylalanine + H2O + CO2 (R00691, EC 4.2.1.51). Catalysed by chorismate mutase / prephenate dehydratase: pheA.
- Choline <=> Betaine aldehyde. Choline + Acceptor <=> Betaine aldehyde + Reduced acceptor (R01025, EC 1.1.99.1). Catalysed by choline dehydrogenase: betA (CCX46_27750).
- Starch <=> D-Glucose 1-phosphate. Starch + Orthophosphate <=> Amylose + D-Glucose 1-phosphate (R02111, EC 2.4.1.1). Catalysed by 4-alpha-glucanotransferase: malQ (CCX46_15705).
- D-Glucose 1-phosphate <=> D-Glucose 6-phosphate (R08639, EC 5.4.2.2). Catalysed by phosphoglucomutase: CCX46_13960.
- UDP-glucuronate <=> UDP-D-galacturonate (R01385, EC 5.1.3.6). Catalysed by UDP-glucuronate 4-epimerase: CCX46_14450.
- Hexadecanoic acid <=> Palmitoyl-CoA. ATP + Hexadecanoic acid + CoA <=> AMP + Palmitoyl-CoA + Diphosphate (R01280, EC 6.2.1.3). Catalysed by long-chain-fatty-acid---CoA ligase: CCX46_22965.
- Ubiquinone + NADH + H+ => Ubiquinol + NAD+. Ubiquinone + NADH + H+ + 4 H+ <=> Ubiquinol + NAD+ + 4 H+ (R11945, EC 7.1.1.2). Catalysed by NADH-quinone oxidoreductase subunit N: CCX46_18850.
- 2-Oxoadipate <=> Glutaryl-CoA. 2-Oxoadipate + CoA + NAD+ <=> Glutaryl-CoA + CO2 + NADH + H+ (R01933, EC 1.2.1.-). Catalysed by dihydrolipoyl dehydrogenase: lpdA.
- Malonyl-[acyl-carrier protein] + Hexadecanoyl-[acp] <=> 3-Oxostearoyl-[acp]. Hexadecanoyl-[acp] + Malonyl-[acyl-carrier protein] <=> 3-Oxostearoyl-[acp] + Acyl-carrier protein + CO2 (R07762, EC 2.3.1.41). Catalysed by 3-oxoacyl-[acyl-carrier-protein] synthase I: CCX46_21995.
- 3-Oxostearoyl-[acp] <=> (3R)-3-Hydroxyoctadecanoyl-[acyl-carrier protein]. 3-Oxostearoyl-[acp] + NADPH + H+ <=> (3R)-3-Hydroxyoctadecanoyl-[acyl-carrier protein] + NADP+ (R07763, EC 1.1.1.100). Catalysed by 3-oxoacyl-[acyl-carrier protein] reductase: CCX46_13835, fabG.
- (S)-3-Hydroxybutanoyl-CoA <=> (R)-3-Hydroxybutanoyl-CoA (R03276, EC 5.1.2.3). Catalysed by 3-hydroxyacyl-CoA dehydrogenase / enoyl-CoA hydratase / 3-hydroxybutyryl-CoA epimerase / enoyl-CoA isomerase: fadB.
- 3-Oxopropanoate <=> beta-Alanine. L-Alanine + 3-Oxopropanoate <=> Pyruvate + beta-Alanine (R00907, EC 2.6.1.18). Catalysed by beta-alanine--pyruvate transaminase: CCX46_03490.
- Propanoyl-CoA <=> Propanoyl phosphate. Propanoyl-CoA + Orthophosphate <=> Propanoyl phosphate + CoA (R00921, EC 2.3.1.8). Catalysed by phosphate acetyltransferase: CCX46_04460.
- Fumarate <=> L-Aspartate. L-Aspartate <=> Fumarate + Ammonia (R00490, EC 4.3.1.1). Catalysed by aspartate ammonia-lyase: aspA (CCX46_29615).
- L-Glutamate <=> L-Glutamine. L-Glutamine + H2O <=> L-Glutamate + Ammonia (R00256, EC 6.3.5.5). Catalysed by carbamoyl-phosphate synthase large subunit: carB.
- L-Glutamate <=> (S)-1-Pyrroline-5-carboxylate. (S)-1-Pyrroline-5-carboxylate + NAD+ + 2 H2O <=> L-Glutamate + NADH + H+ (R00707, EC 1.2.1.88). Catalysed by RHH-type transcriptional regulator, proline utilization regulon repressor / proline dehydrogenase / delta 1-pyrroline-5-carboxylate dehydrogenase: putA.
- Glyoxylate <=> 2-Hydroxy-3-oxopropanoate. 2 Glyoxylate <=> 2-Hydroxy-3-oxopropanoate + CO2 (R00013, EC 4.1.1.47). Catalysed by tartronate-semialdehyde synthase: gcl (CCX46_08185).
- Glyoxylate <=> Glycolate. Glycolate + NADP+ <=> Glyoxylate + NADPH + H+ (R00465, EC 1.1.1.79). Catalysed by glyoxylate/hydroxypyruvate/2-ketogluconate reductase: CCX46_04755.
- L-erythro-4-Hydroxyglutamate <=> L-1-Pyrroline-3-hydroxy-5-carboxylate. L-1-Pyrroline-3-hydroxy-5-carboxylate + NAD+ + 2 H2O <=> L-erythro-4-Hydroxyglutamate + NADH + H+ (R04444, EC 1.2.1.88). Catalysed by RHH-type transcriptional regulator, proline utilization regulon repressor / proline dehydrogenase / delta 1-pyrroline-5-carboxylate dehydrogenase: putA.
- L-erythro-4-Hydroxyglutamate <=> L-1-Pyrroline-3-hydroxy-5-carboxylate. L-1-Pyrroline-3-hydroxy-5-carboxylate + NADP+ + 2 H2O <=> L-erythro-4-Hydroxyglutamate + NADPH + H+ (R04445, EC 1.2.1.88). Catalysed by RHH-type transcriptional regulator, proline utilization regulon repressor / proline dehydrogenase / delta 1-pyrroline-5-carboxylate dehydrogenase: putA.
- L-erythro-4-Hydroxyglutamate <=> L-4-Hydroxyglutamate semialdehyde. L-erythro-4-Hydroxyglutamate + NADH + H+ <=> L-4-Hydroxyglutamate semialdehyde + NAD+ + H2O (R05051, EC 1.2.1.88). Catalysed by RHH-type transcriptional regulator, proline utilization regulon repressor / proline dehydrogenase / delta 1-pyrroline-5-carboxylate dehydrogenase: putA.
- Hydroxypyruvate <=> 2-Hydroxy-3-oxopropanoate (R01394, EC 5.3.1.22). Catalysed by hydroxypyruvate isomerase: hyi (CCX46_08180).
- Glycine <=> Hydrogen cyanide. Glycine + 2 Acceptor <=> Hydrogen cyanide + CO2 + 2 Reduced acceptor (R05704, EC 1.4.99.5). Catalysed by hydrogen cyanide synthase HcnB: hcnB (CCX46_18385).
- Acetaldehyde <=> Acetate. Acetaldehyde + NADP+ + H2O <=> Acetate + NADPH + H+ (R00711, EC 1.2.1.-). Catalysed by aldehyde dehydrogenase: CCX46_26380.
- Acetaldehyde <=> Phosphonoacetaldehyde. Phosphonoacetaldehyde + H2O <=> Acetaldehyde + Orthophosphate (R00747, EC 3.11.1.1). Catalysed by phosphonoacetaldehyde hydrolase: CCX46_19220.
- Pyruvate <=> Acetyl-CoA. Pyruvate + CoA + NAD+ <=> Acetyl-CoA + CO2 + NADH + H+ (R00209, EC 1.2.1.104). Catalysed by pyruvate dehydrogenase E1 component: aceE (CCX46_02330); dihydrolipoyl dehydrogenase: lpdA.
- Phosphoenolpyruvate <=> Pyruvate. Nucleoside triphosphate + Pyruvate <=> NDP + Phosphoenolpyruvate (R02320, EC 2.7.1.40). Catalysed by pyruvate kinase: pyk.
- 2-Oxoglutarate <=> Succinyl-CoA. 2-Oxoglutarate + CoA + NAD+ <=> Succinyl-CoA + CO2 + NADH + H+ (R08549, EC 1.2.1.105). Catalysed by 2-oxoglutarate dehydrogenase E1 component: CCX46_08275; dihydrolipoyl dehydrogenase: lpdA.
- 5'-S-Methyl-5'-thioinosine <=> S-Methyl-5-thio-D-ribose 1-phosphate. 5'-S-Methyl-5'-thioinosine + Orthophosphate <=> Hypoxanthine + S-Methyl-5-thio-D-ribose 1-phosphate (R09668, EC 2.4.2.44). Catalysed by 5'-methylthioinosine phosphorylase: mtnP (CCX46_20245).
- 2-Methylprop-2-enoyl-CoA <=> (S)-3-Hydroxyisobutyryl-CoA. 2-Methylprop-2-enoyl-CoA + H2O <=> (S)-3-Hydroxyisobutyryl-CoA (R04224, EC 4.2.1.17). Catalysed by 3-hydroxyacyl-CoA dehydrogenase / enoyl-CoA hydratase / 3-hydroxybutyryl-CoA epimerase / enoyl-CoA isomerase: fadB.
- (S)-3-Hydroxyisobutyrate <=> (S)-Methylmalonate semialdehyde. (S)-3-Hydroxyisobutyrate + NAD+ <=> (S)-Methylmalonate semialdehyde + NADH + H+ (R05066, EC 1.1.1.31). Catalysed by 3-hydroxyisobutyrate dehydrogenase: mmsB (CCX46_03570).
- (S)-Methylmalonate semialdehyde <=> Propanoyl-CoA. (S)-Methylmalonate semialdehyde + CoA + NAD+ <=> Propanoyl-CoA + CO2 + NADH + H+ (R00935, EC 1.2.1.27). Catalysed by malonate-semialdehyde dehydrogenase (acetylating) / methylmalonate-semialdehyde dehydrogenase: mmsA.
- (S)-Methylmalonate semialdehyde <=> L-3-Aminoisobutanoate. L-Alanine + (S)-Methylmalonate semialdehyde <=> Pyruvate + L-3-Aminoisobutanoate (R04187, EC 2.6.1.18). Catalysed by beta-alanine--pyruvate transaminase: CCX46_03490.
